Transport, solvent extrusion in an organism or community that the file does not name
Subsystem of SRR9274781.asm1 (Gibbons-Lab/2021_microbiome_course_data), a genome-scale metabolic model of an organism or community that the file does not name. It holds 17 reactions and 7 genes.
The model file names no subsystems; reactions are grouped by the subsystem or pathway that their identifiers have in BiGG, VMH, KEGG or MetaCyc, so a group may be only a fragment of its pathway.

1. Ampicilin  transport out via proton antiport TtgABC system  cytoplasmexternal
   Ampicillin [cytosol] + H+ [periplasm] => Ampicillin [extracellular space] + H+ [cytosol]
   Genes: k141_1410_7 or (k141_2651_12 and k141_2651_13 and k141_3444_15)

2. Ampicilin  transport out via proton antiport TtgABC system  periplasmexternal
   Ampicillin [periplasm] + H+ [periplasm] => Ampicillin [extracellular space] + H+ [cytosol]
   Genes: k141_1410_7 or (k141_2651_12 and k141_2651_13 and k141_3444_15)

3. Chloramphenicol extrusion
   Chloramphenicol [cytosol] + H+ [periplasm] => Chloramphenicol [extracellular space] + H+ [cytosol]
   Genes: k141_1410_7 or (k141_2651_12 and k141_2651_13 and k141_3444_15)

4. Chloramphenicol extrusion via ABC system
   ATP [cytosol] + Chloramphenicol [cytosol] + H2O [cytosol] => ADP [cytosol] + Chloramphenicol [extracellular space] + H+ [cytosol] + Phosphate [cytosol]
   Genes: k141_567_102

5. Formaldehyde extrusion pump
   Formaldehyde [cytosol] + H+ [periplasm] => Formaldehyde [extracellular space] + H+ [cytosol]
   Genes: k141_2651_13 and k141_3444_15 and k141_675_51

6. Formaldehyde extrusion  pp
   Formaldehyde [cytosol] + H+ [periplasm] => Formaldehyde [periplasm] + H+ [cytosol]
   Genes: k141_1427_50

7. Indole 3 acetic acid export  periplasm
   H+ [periplasm] + Indole 3 acetate [cytosol] => H+ [cytosol] + Indole 3 acetate [periplasm]

8. Indole transport out via proton antiport  cytosolexternal
   H+ [periplasm] + Indole [cytosol] => H+ [cytosol] + Indole [extracellular space]
   Genes: k141_1410_7 or (k141_2651_12 and k141_2651_13 and k141_3444_15)

9. Indole transport out via proton antiport  periplasmexternal
   H+ [periplasm] + Indole [periplasm] => H+ [cytosol] + Indole [extracellular space]
   Genes: k141_1410_7 or (k141_2651_12 and k141_2651_13 and k141_3444_15)

10. M xylene  transport out via proton antiport  cytosolexternal
   H+ [periplasm] + M-Xylene [cytosol] => H+ [cytosol] + M-Xylene [extracellular space]
   Genes: k141_1410_7 or (k141_2651_12 and k141_2651_13 and k141_3444_15)

11. M xylene transport out via proton antiport  periplasmexternal
   H+ [periplasm] + M-Xylene [periplasm] => H+ [cytosol] + M-Xylene [extracellular space]
   Genes: k141_1410_7 or (k141_2651_12 and k141_2651_13 and k141_3444_15)

12. Phenylethanol extrusiont via ABC system
   ATP [cytosol] + H2O [cytosol] + Phenylethyl alcohol [cytosol] => ADP [cytosol] + H+ [cytosol] + Phenylethyl alcohol [extracellular space] + Phosphate [cytosol]
   Genes: k141_567_102

13. P xylene  transport out via proton antiport  cytosolexternal
   H+ [periplasm] + P-methyltoluene [cytosol] => H+ [cytosol] + P-methyltoluene [extracellular space]
   Genes: k141_1410_7 or (k141_2651_12 and k141_2651_13 and k141_3444_15)

14. P xylene transport out via proton antiport  periplasmexternal
   H+ [periplasm] + P-methyltoluene [periplasm] => H+ [cytosol] + P-methyltoluene [extracellular space]
   Genes: k141_1410_7 or (k141_2651_12 and k141_2651_13 and k141_3444_15)

15. Toluene  transport out via proton antiport  cytosolexternal
   H+ [periplasm] + Toluene [cytosol] => H+ [cytosol] + Toluene [extracellular space]
   Genes: k141_1410_7 or (k141_2651_12 and k141_2651_13 and k141_3444_15)

16. Toluene transport out via proton antiport  periplasmexternal
   H+ [periplasm] + Toluene [periplasm] => H+ [cytosol] + Toluene [extracellular space]
   Genes: k141_1410_7 or (k141_2651_12 and k141_2651_13 and k141_3444_15)

17. Tetracycline transport via TtgABC  system
   H+ [periplasm] + Tetracycline [cytosol] => H+ [cytosol] + Tetracycline [extracellular space]
   Genes: k141_1410_7 or (k141_2651_12 and k141_2651_13 and k141_3444_15)